Path2Models BMID000000142648: Biosynthesis of unsaturated fatty acids
Organism: Fibrobacter succinogenes (strain ATCC 19169 / S85)
5 reactions and 11 genes.
The model assigns no subsystems; reactions are grouped by the KEGG pathway of their KEGG reaction, so a group may be only a fragment of its pathway. Arrows are two-way because the pipeline did not curate directions.

1. R07764 (MNXR148_i), EC 4.2.1.134
   H2O + (2E)-Octadecenoyl-[acp] <=> 3-Hydroxyoctadecanoyl-[acp]  (intracellular)
   Genes: FSU_0063 or FSU_0361

2. R07763 (MNXR192_i), EC 1.1.1.100
   H(+) + 3-Oxostearoyl-[acp] + NADPH <=> 3-Hydroxyoctadecanoyl-[acp] + NADP(+)  (intracellular)
   Genes: FSU_0062 or FSU_0265 or FSU_2539

3. R07759 (MNXR60504_i), EC 1.1.1.-, 1.1.1.211, 1.1.1.330
   H(+) + 3-oxooctadecanoyl-CoA(4-) + NADPH <=> 3-hydroxyoctadecanoyl-CoA(4-) + NADP(+)  (intracellular)
   Genes: FSU_0062 or FSU_0265 or FSU_2539

4. R07762 (MNXR36453_i), EC 2.3.1.179, 2.3.1.199, 2.3.1.41
   CO(2) + 3-Oxostearoyl-[acp] + holo-[acyl-carrier protein] <=> carboxyacetyl-[acyl-carrier protein] + palmitoyl-[acyl-carrier protein]  (intracellular)
   Genes: FSU_0061 or FSU_0264 or FSU_0294 or FSU_0336 or FSU_0267

5. Palmitoyl-CoA hydrolase (MNXR1988_i), EC 3.1.2.2, 3.1.2.22
   H2O + palmitoyl-CoA <=> H(+) + palmitate + CoA  (intracellular)
   Genes: FSU_2952